One subsystem of iJO1366 (dn8-bit/Muacc), a genome-scale metabolic model of Escherichia coli str. K-12 substr. MG1655: 219 reactions and 179 genes (part 1 of 2).

1. GDP diphosphokinase, EC 2.7.6.5
   GDP + ATP => AMP + H+ + Guanosine 3',5'-bis(diphosphate)  (cytoplasm)
   Genes: relA or spoT

2. guanosine-3',5'-bis(diphosphate) 3'-diphosphatase, EC 3.1.7.2
   Guanosine 3',5'-bis(diphosphate) + H2O => Diphosphate + GDP  (cytoplasm)
   Genes: spoT

3. GTP cyclohydrolase I, EC 3.5.4.16
   H2O + GTP => H+ + 2-Amino-4-hydroxy-6-(erythro-1,2,3-trihydroxypropyl)dihydropteridine triphosphate + Formate  (cytoplasm)
   Genes: folE

4. 6-carboxy-5,6,7,8-tetrahydropterin synthase, EC 4.1.2.50
   2-Amino-4-hydroxy-6-(erythro-1,2,3-trihydroxypropyl)dihydropteridine triphosphate + H2O => Acetaldehyde + H+ + Inorganic triphosphate + 6-carboxy-5,6,7,8-tetrahydropterin  (cytoplasm)
   Genes: queD

5. 7-deaza-7-carboxyguanine synthase, EC 4.3.99.3
   H+ + 6-carboxy-5,6,7,8-tetrahydropterin => 7-deaza-7-carboxyguanine + Ammonium  (cytoplasm)

6. 7-cyano-7-carbaguanine synthase, EC 6.3.4.20
   ATP + 7-deaza-7-carboxyguanine + Ammonium => H+ + H2O + Phosphate + ADP + 7-cyano-7-carbaguanine  (cytoplasm)
   Genes: queC

7. 7-cyano-7-deazaguanine reductase, EC 1.7.1.13
   3 H+ + 2 Nicotinamide adenine dinucleotide phosphate - reduced + 7-cyano-7-carbaguanine => 2 Nicotinamide adenine dinucleotide phosphate + 7-aminomethyl-7-deazaguanine  (cytoplasm)
   Genes: queF

8. Cobinamide adenyltransferase, EC 2.5.1.17
   Cobinamide + H+ + ATP <=> Inorganic triphosphate + Adenosyl cobinamide  (cytoplasm)
   Genes: btuR

9. Adenosyl cobinamide kinase, EC 2.7.1.156
   ATP + Adenosyl cobinamide => H+ + Adenosyl cobinamide phosphate + ADP  (cytoplasm)
   Genes: cobU

10. Adenosyl cobinamide phosphate guanyltransferase, EC 2.7.7.62
   H+ + GTP + Adenosyl cobinamide phosphate => Diphosphate + Adenosine-GDP-cobinamide  (cytoplasm)
   Genes: cobU

11. Adenosylcobalamin 5'-phosphate synthase, EC 2.7.8.26
   N1-(alpha-D-ribosyl)-5,6-dimethylbenzimidazole + Adenosine-GDP-cobinamide => H+ + GMP + Adenosylcobalamin  (cytoplasm)
   Genes: cobS

12. cob(I)alamin adenosyltransferase, EC 2.5.1.17
   H+ + ATP + Cob(I)alamin <=> Inorganic triphosphate + Adenosylcobalamin  (cytoplasm)
   Genes: btuR

13. Dihydroneopterin triphosphate pyrophosphatase, EC 3.6.1.67
   2-Amino-4-hydroxy-6-(erythro-1,2,3-trihydroxypropyl)dihydropteridine triphosphate + H2O => Diphosphate + H+ + Dihydroneopterin monophosphate  (cytoplasm)
   Genes: mutT or nudB

14. Dihydroneopterin monophosphate dephosphorylase, EC 3.6.1, 3.6.1.-
   Dihydroneopterin monophosphate + H2O => Phosphate + Dihydroneopterin  (cytoplasm)

15. Dihydroneopterin epimerase
   Dihydroneopterin <=> Dihydromonapterin  (cytoplasm)
   Genes: folB

16. Dihydromonapterin reductase
   H+ + Nicotinamide adenine dinucleotide phosphate - reduced + Dihydromonapterin => Nicotinamide adenine dinucleotide phosphate + Tetrahydromonapterin  (cytoplasm)
   Genes: folM

17. dihydroneopterin aldolase reversible, EC 4.1.2.25
   Dihydroneopterin <=> 6-hydroxymethyl dihydropterin + Glycolaldehyde  (cytoplasm)
   Genes: folB

18. 6-hydroxymethyl-dihydropterin pyrophosphokinase, EC 2.7.6.3
   6-hydroxymethyl dihydropterin + ATP => AMP + 6-hydroxymethyl-dihydropterin pyrophosphate + H+  (cytoplasm)
   Genes: folK

19. dihydropteroate synthase, EC 2.5.1.15
   4-Aminobenzoate + 6-hydroxymethyl-dihydropterin pyrophosphate => Diphosphate + Dihydropteroate  (cytoplasm)
   Genes: folP

20. dihydrofolate synthase, EC 6.3.2.12
   Dihydropteroate + ATP + L-Glutamate => H+ + 7,8-Dihydrofolate + Phosphate + ADP  (cytoplasm)
   Genes: folC

21. dihydrofolate reductase, EC 1.5.1.3
   H+ + Nicotinamide adenine dinucleotide phosphate - reduced + 7,8-Dihydrofolate <=> Nicotinamide adenine dinucleotide phosphate + 5,6,7,8-Tetrahydrofolate  (cytoplasm)
   Genes: folM or folA

22. dihydroneopterin triphosphate 2'-epimerase, EC 5.1.99.
   2-Amino-4-hydroxy-6-(erythro-1,2,3-trihydroxypropyl)dihydropteridine triphosphate <=> dihydromonapterin-triphosphate  (cytoplasm)
   Genes: folX

23. isochorismate synthase, EC 5.4.99.6
   chorismate <=> Isochorismate  (cytoplasm)
   Genes: menF

24. isochorismatase, EC 3.3.2.1
   Isochorismate + H2O => Pyruvate + 2,3-Dihydro-2,3-dihydroxybenzoate  (cytoplasm)
   Genes: entB

25. 2,3-dihydro-2,3-dihydroxybenzoate dehydrogenase, EC 1.3.1.28
   Nicotinamide adenine dinucleotide + 2,3-Dihydro-2,3-dihydroxybenzoate <=> H+ + Nicotinamide adenine dinucleotide - reduced + 2,3-Dihydroxybenzoate  (cytoplasm)
   Genes: entA

26. 2,3-dihydroxybenzoate adenylate synthase, EC 2.7.7.58
   H+ + ATP + 2,3-Dihydroxybenzoate => Diphosphate + (2,3-Dihydroxybenzoyl)adenylate  (cytoplasm)
   Genes: entE

27. enterochelin synthase
   3 L-seryl-AMP + 3 (2,3-Dihydroxybenzoyl)adenylate => 6 AMP + 9 H+ + Enterochelin  (cytoplasm)
   Genes: entD

28. 1-deoxy-D-xylulose 5-phosphate synthase, EC 2.2.1.7
   H+ + Pyruvate + Glyceraldehyde 3-phosphate => CO2 + 1-deoxy-D-xylulose 5-phosphate  (cytoplasm)
   Genes: dxs

29. thiazole phosphate synthesis
   H+ + Nicotinamide adenine dinucleotide phosphate - reduced + ATP + dehydroglycine + 1-deoxy-D-xylulose 5-phosphate + IscS with bound sulfur => AMP + Nicotinamide adenine dinucleotide phosphate + Diphosphate + 2 H2O + CO2 + IscS sulfur acceptor protein + 4-Methyl-5-(2-phosphoethyl)-thiazole  (cytoplasm)
   Genes: (((iscS and thiF) and thiH) and thiI) and thiS

30. thiamine-phosphate diphosphorylase, EC 2.5.1.3
   H+ + 2-Methyl-4-amino-5-hydroxymethylpyrimidine diphosphate + 4-Methyl-5-(2-phosphoethyl)-thiazole => Diphosphate + Thiamin monophosphate  (cytoplasm)
   Genes: thiE

31. thiamine-phosphate kinase, EC 2.7.4.16
   ATP + Thiamin monophosphate => ADP + Thiamine diphosphate  (cytoplasm)
   Genes: thiL

32. ThDP adenylyl transferase, EC 2.7.7
   H+ + ADP + Thiamine diphosphate => adenosine thiamine triphosphate + Phosphate  (cytoplasm)

33. thiamin pyrophosphatase, EC 3.6.1.15
   H2O + Thiamine diphosphate => H+ + Phosphate + Thiamin monophosphate  (cytoplasm)
   Genes: nudJ

34. ISC Cysteine desulfuration
   L-Cysteine + IscS sulfur acceptor protein => IscS with bound sulfur + L-Alanine  (cytoplasm)
   Genes: iscS

35. alanine transaminase
   Pyridoxal 5'-phosphate + L-Alanine => Pyruvate + Pyridoxamine 5'-phosphate  (cytoplasm)
   Genes: ltaE or glyA

36. hypothetical enyme, EC 3.1.3.74
   Pyridoxamine 5'-phosphate + H2O => Pyridoxamine + Phosphate  (cytoplasm)

37. pyridoxamine kinase, EC 2.7.1.35
   Pyridoxamine + ATP => H+ + Pyridoxamine 5'-phosphate + ADP  (cytoplasm)
   Genes: pdxK

38. pyridoxamine 5'-phosphate oxidase, EC 1.4.3.5
   Pyridoxamine 5'-phosphate + H2O + O2 => Hydrogen peroxide + Pyridoxal 5'-phosphate + Ammonium  (cytoplasm)
   Genes: pdxH

39. Pyridoxal 5-phosphate phosphatase, EC 3.1.3.74
   Pyridoxal 5'-phosphate + H2O => Pyridoxal + Phosphate  (cytoplasm)
   Genes: (cof or yigL) or ybhA

40. pyridoxal kinase, EC 2.7.1.35
   Pyridoxal + ATP => H+ + Pyridoxal 5'-phosphate + ADP  (cytoplasm)
   Genes: pdxY or pdxK

41. D-alanine transaminase
   D-Alanine + Pyridoxal 5'-phosphate => Pyruvate + Pyridoxamine 5'-phosphate  (cytoplasm)
   Genes: glyA or ltaE

42. 8-amino-7-oxononanoate synthase, EC 2.3.1.47
   Pimeloyl-[acyl-carrier protein] + L-Alanine => CO2 + 8-Amino-7-oxononanoate + acyl carrier protein  (cytoplasm)
   Genes: bioF

43. adenosylmethionine-8-amino-7-oxononanoate transaminase, EC 2.6.1.62
   S-Adenosyl-L-methionine + 8-Amino-7-oxononanoate <=> S-Adenosyl-4-methylthio-2-oxobutanoate + 7,8-Diaminononanoate  (cytoplasm)
   Genes: bioA

44. dethiobiotin synthase, EC 6.3.3.3
   ATP + CO2 + 7,8-Diaminononanoate => 3 H+ + Dethiobiotin + Phosphate + ADP  (cytoplasm)
   Genes: bioD

45. Biotin synthase, EC 2.8.1.6
   S-Adenosyl-L-methionine + [2Fe-2S] iron-sulfur cluster + Dethiobiotin => L-Methionine + H+ + 5'-Deoxyadenosine + [2Fe-1S] desulfurated iron-sulfur cluster + Biotin  (cytoplasm)
   Genes: bioB

46. SUF [2Fe-2S] regeneration
   ATP + [2Fe-1S] desulfurated iron-sulfur cluster + H2O + SufBCD scaffold complex + SufSE with bound sulfur => SufBCD with bound [2Fe-2S] cluster + 5 H+ + SufSE sulfur acceptor complex + Phosphate + ADP  (cytoplasm)
   Genes: (((sufB and sufC) and sufD) and sufE) and sufS

47. SUF [2Fe-2S] Transfer
   SufBCD with bound [2Fe-2S] cluster + 4 H+ => [2Fe-2S] iron-sulfur cluster + SufBCD scaffold complex  (cytoplasm)
   Genes: ((sufA and sufB) and sufC) and sufD

48. SUF [2Fe-2S] Synthesis
   Flavin adenine dinucleotide reduced + ATP + H2O + SufBCD scaffold complex + 2 Fe2+ + 2 SufSE with bound sulfur => SufBCD with bound [2Fe-2S] cluster + 7 H+ + 2 SufSE sulfur acceptor complex + Phosphate + Flavin adenine dinucleotide oxidized + ADP  (cytoplasm)
   Genes: ((((cyaY and sufB) and sufC) and sufD) and sufE) and sufS

49. SUF [2Fe-2S] Synthesis II
   Flavin adenine dinucleotide reduced + SufBCD with bound [2Fe-2S] cluster + ATP + H2O + 2 Fe2+ + 2 SufSE with bound sulfur => SufBCD with two bound [2Fe-2S] clusters + 7 H+ + 2 SufSE sulfur acceptor complex + Phosphate + Flavin adenine dinucleotide oxidized + ADP  (cytoplasm)
   Genes: ((((cyaY and sufB) and sufC) and sufD) and sufE) and sufS

50. SUF [4Fe-4S] Reduction
   SufBCD with two bound [2Fe-2S] clusters + Flavin adenine dinucleotide reduced + 2 H+ => SufBCD with bound [4Fe-4S] cluster + Flavin adenine dinucleotide oxidized  (cytoplasm)
   Genes: (sufB and sufC) and sufD

51. SUF [4Fe-4S] Transfer
   4 H+ + SufBCD with bound [4Fe-4S] cluster => [4Fe-4S] iron-sulfur cluster + SufBCD scaffold complex  (cytoplasm)
   Genes: ((sufA and sufB) and sufC) and sufD

52. Lipoate synthase
   2 S-Adenosyl-L-methionine + H+ + [4Fe-4S] iron-sulfur cluster + Nicotinamide adenine dinucleotide + octanoate (protein bound) => 2 L-Methionine + [2Fe-2S] iron-sulfur cluster + 2 5'-Deoxyadenosine + Nicotinamide adenine dinucleotide - reduced + lipoate (protein bound) + 2 Fe2+  (cytoplasm)
   Genes: lipA

53. 5'-deoxyadenosine nuclosidase
   5'-Deoxyadenosine + H2O => 5'-deoxyribose + Adenine  (cytoplasm)
   Genes: mtn

54. sirohydrochlorin ferrochelatase, EC 4.99.1.4
   sirohydrochlorin + Fe2+ => 3 H+ + Siroheme  (cytoplasm)
   Genes: cysG

55. Ferrochelatase, EC 4.99.1.1
   Protoporphyrin + Fe2+ => 2 H+ + Protoheme  (cytoplasm)
   Genes: hemH

56. Heme O synthase, EC 2.5.1.-
   Farnesyl diphosphate + H2O + Protoheme => Diphosphate + Heme O  (cytoplasm)
   Genes: cyoE

57. ISC [2Fe-2S] Synthesis
   Flavin adenine dinucleotide reduced + IscU scaffold protein + 2 IscS with bound sulfur + 2 Fe2+ => 6 H+ + IscU with bound [2Fe-2S] cluster + 2 IscS sulfur acceptor protein + Flavin adenine dinucleotide oxidized  (cytoplasm)
   Genes: (cyaY and iscS) and iscU

58. ISC [2Fe-2S] Transfer
   4 H+ + IscU with bound [2Fe-2S] cluster => [2Fe-2S] iron-sulfur cluster + IscU scaffold protein  (cytoplasm)
   Genes: iscA and iscU

59. ISC [2Fe-2S] regeneration
   [2Fe-1S] desulfurated iron-sulfur cluster + IscU scaffold protein + IscS with bound sulfur => 4 H+ + IscU with bound [2Fe-2S] cluster + IscS sulfur acceptor protein  (cytoplasm)
   Genes: iscS and iscU

60. ISC [2Fe-2S] Synthesis II
   Flavin adenine dinucleotide reduced + IscU with bound [2Fe-2S] cluster + 2 IscS with bound sulfur + 2 Fe2+ => 6 H+ + 2 IscS sulfur acceptor protein + IscU with two bound [2Fe-2S] clusters + Flavin adenine dinucleotide oxidized  (cytoplasm)
   Genes: (cyaY and iscS) and iscU

61. ISC [4Fe-4S] Reduction
   Flavin adenine dinucleotide reduced + 2 H+ + IscU with two bound [2Fe-2S] clusters => Flavin adenine dinucleotide oxidized + IscU with bound [4Fe-4S] cluster  (cytoplasm)
   Genes: iscU

62. ISC [4Fe-4S] Transfer
   4 H+ + IscU with bound [4Fe-4S] cluster => [4Fe-4S] iron-sulfur cluster + IscU scaffold protein  (cytoplasm)
   Genes: iscA and iscU

63. iron-sulfur cluster damage (nitrous oxide, spontaneous)
   2 H+ + 2 [4Fe-4S] iron-sulfur cluster + 2 Nitric oxide => H2O + 2 [3Fe-4S] damaged iron-sulfur cluster + 2 Fe3+ + Nitrous oxide  (cytoplasm)
   Genes: none (spontaneous)

64. iron-sulfur cluster repair
   [3Fe-4S] damaged iron-sulfur cluster + Fe2+ => [4Fe-4S] iron-sulfur cluster  (cytoplasm)
   Genes: ytfE

65. iron-sulfur cluster damage (peroxide, spontaneous)
   2 H+ + 2 [4Fe-4S] iron-sulfur cluster + Hydrogen peroxide => 2 H2O + 2 [3Fe-4S] damaged iron-sulfur cluster + 2 Fe3+  (cytoplasm)
   Genes: none (spontaneous)

66. Fe(III) reduction
   Flavin adenine dinucleotide reduced + 2 Fe3+ => 2 H+ + Flavin adenine dinucleotide oxidized + 2 Fe2+  (cytoplasm)
   Genes: fre

67. SUF Cysteine desulfuration
   SufSE sulfur acceptor complex + L-Cysteine => L-Alanine + SufSE with bound sulfur  (cytoplasm)
   Genes: sufE and sufS

68. MoaD sulfuration (nadh, assumed)
   Nicotinamide adenine dinucleotide - reduced + MoaD Protein with bound AMP + IscS with bound sulfur => AMP + Nicotinamide adenine dinucleotide + IscS sulfur acceptor protein + MoaD Protein with thiocarboxylate  (cytoplasm)
   Genes: iscS and moaD

69. molybdopterin synthase
   cyclic pyranopterin monophosphate + Cu2+ + 2 MoaD Protein with thiocarboxylate => 5 H+ + molybdopterin + 2 MoaD Protein with carboxylate  (cytoplasm)
   Genes: moaD and moaE

70. molybdopterin synthase sulfurylase
   H+ + ATP + MoaD Protein with carboxylate => Diphosphate + MoaD Protein with bound AMP  (cytoplasm)
   Genes: moeB

71. molybdopterin adenylyltransferase, EC 2.7.7.75
   H+ + molybdopterin + ATP => Diphosphate + adenylated molybdopterin  (cytoplasm)
   Genes: mog

72. molybdenum cofactor synthase
   2 H+ + adenylated molybdopterin + Molybdate => AMP + molybdenum cofactor + Cu2+ + H2O  (cytoplasm)
   Genes: moeA

73. molybdopterin guanine dinucleotide synthase
   molybdenum cofactor + H+ + GTP => Diphosphate + molybdopterin guanine dinucleotide  (cytoplasm)
   Genes: mobA or (mobA and mobB)

74. molybdopterin cytidine dinucleotide synthase
   molybdenum cofactor + H+ + CTP => Diphosphate + molybdopterin cytosine dinucleotide  (cytoplasm)
   Genes: mocA

75. bis-molybdenum cofactor synthase
   molybdenum cofactor + adenylated molybdopterin => AMP + bis-molybdenum cofactor + Cu2+  (cytoplasm)
   Genes: moeA

76. bis-molybdopterin guanine dinucleotide synthase (single GDP)
   bis-molybdenum cofactor + H+ + GTP => Diphosphate + bis-molybdopterin mono-guanine dinucleotide  (cytoplasm)
   Genes: mobA or (mobA and mobB)

77. bis-molybdopterin guanine dinucleotide synthase
   H+ + bis-molybdopterin mono-guanine dinucleotide + GTP => Diphosphate + bis-molybdopterin guanine dinucleotide  (cytoplasm)
   Genes: mobA or (mobA and mobB)

78. tungsten bispterin cofactor synthase
   tungsten binding cofactor + adenylated molybdopterin => AMP + tungsten bispterin cofactor + Cu2+  (cytoplasm)
   Genes: moeA

79. tungsten bispterin guanine dinucleotide synthase (single GDP)
   H+ + tungsten bispterin cofactor + GTP => Diphosphate + tungsten bispterin cofactor mono-guanine dinucleotide  (cytoplasm)
   Genes: mobA or (mobA and mobB)

80. tungsten bispterin guanine dinucleotide synthase
   tungsten bispterin cofactor mono-guanine dinucleotide + H+ + GTP => Diphosphate + tungsten bispterin cofactor guanine dinucleotide  (cytoplasm)
   Genes: mobA or (mobA and mobB)

81. tungsten pterin cofactor synthase
   2 H+ + tungstate + adenylated molybdopterin => AMP + tungsten binding cofactor + Cu2+ + H2O  (cytoplasm)
   Genes: moeA

82. 1-deoxy-D-xylulose reductoisomerase, EC 1.1.1.267
   H+ + Nicotinamide adenine dinucleotide phosphate - reduced + 1-deoxy-D-xylulose 5-phosphate => Nicotinamide adenine dinucleotide phosphate + 2-C-methyl-D-erythritol 4-phosphate  (cytoplasm)
   Genes: dxr

83. 2-C-methyl-D-erythritol 4-phosphate cytidylyltransferase, EC 2.7.7.60
   H+ + CTP + 2-C-methyl-D-erythritol 4-phosphate => 4-(cytidine 5'-diphospho)-2-C-methyl-D-erythritol + Diphosphate  (cytoplasm)
   Genes: ispD

84. 4-(cytidine 5'-diphospho)-2-C-methyl-D-erythritol kinase, EC 2.7.1.148
   4-(cytidine 5'-diphospho)-2-C-methyl-D-erythritol + ATP => H+ + 2-phospho-4-(cytidine 5'-diphospho)-2-C-methyl-D-erythritol + ADP  (cytoplasm)
   Genes: ispE

85. 2-C-methyl-D-erythritol 2,4-cyclodiphosphate synthase, EC 4.6.1.12
   2-phospho-4-(cytidine 5'-diphospho)-2-C-methyl-D-erythritol => 2-C-methyl-D-erythritol 2,4-cyclodiphosphate + CMP  (cytoplasm)
   Genes: ispF

86. 2C-methyl-D-erythritol 2,4 cyclodiphosphate dehydratase
   2-C-methyl-D-erythritol 2,4-cyclodiphosphate + H+ + 2 Flavodoxin reduced => H2O + 2 flavodoxin semi oxidized + 1-hydroxy-2-methyl-2-(E)-butenyl 4-diphosphate  (cytoplasm)
   Genes: (fldB and ispG) or (fldA and ispG)

87. 1-hydroxy-2-methyl-2-(E)-butenyl 4-diphosphate reductase (ipdp), EC 1.17.1.2
   H+ + Nicotinamide adenine dinucleotide - reduced + 1-hydroxy-2-methyl-2-(E)-butenyl 4-diphosphate => Nicotinamide adenine dinucleotide + H2O + Isopentenyl diphosphate  (cytoplasm)
   Genes: ispH

88. geranyltranstransferase, EC 2.5.1.10
   Isopentenyl diphosphate + Geranyl diphosphate => Farnesyl diphosphate + Diphosphate  (cytoplasm)
   Genes: ispA

89. Octaprenyl pyrophosphate synthase, EC 2.5.1.90
   Farnesyl diphosphate + 5 Isopentenyl diphosphate => 5 Diphosphate + all-trans-Octaprenyl diphosphate  (cytoplasm)
   Genes: ispB

90. 1,4-dihydroxy-2-naphthoate octaprenyltransferase, EC 2.5.1.74
   1,4-Dihydroxy-2-naphthoate + H+ + all-trans-Octaprenyl diphosphate => Diphosphate + 2-Demethylmenaquinol 8 + CO2  (cytoplasm)
   Genes: menA

91. S-adenosylmethione:2-demthylmenaquinole methyltransferase (menaquinone 8), EC 2.1.1.163
   S-Adenosyl-L-methionine + 2-Demethylmenaquinol 8 => H+ + Menaquinol 8 + S-Adenosyl-L-homocysteine  (cytoplasm)
   Genes: ubiE

92. Hydroxybenzoate octaprenyltransferase, EC 2.5.1.39
   all-trans-Octaprenyl diphosphate + 4-Hydroxybenzoate => Diphosphate + 3-Octaprenyl-4-hydroxybenzoate  (cytoplasm)
   Genes: ubiA

93. Octaprenyl-hydroxybenzoate decarboxylase, EC 4.1.1.98
   H+ + 3-Octaprenyl-4-hydroxybenzoate => 2-Octaprenylphenol + CO2  (cytoplasm)
   Genes: ubiD and ubiX

94. 2-Octaprenylphenol hydroxylase (anaerobic)
   Nicotinamide adenine dinucleotide + 2-Octaprenylphenol + 2 ATP + 3 H2O => 2-Octaprenyl-6-hydroxyphenol + 3 H+ + Nicotinamide adenine dinucleotide - reduced + 2 Phosphate + 2 ADP  (cytoplasm)

95. 2-octaprenyl-6-hydroxyphenol methylase, EC 2.1.1.222
   2-Octaprenyl-6-hydroxyphenol + S-Adenosyl-L-methionine => 2-Octaprenyl-6-methoxyphenol + H+ + S-Adenosyl-L-homocysteine  (cytoplasm)
   Genes: ubiG

96. 2-octaprenyl-6-methoxyphenol hydroxylase (anaerobic)
   2-Octaprenyl-6-methoxyphenol + Nicotinamide adenine dinucleotide + 2 ATP + 3 H2O => 2-Octaprenyl-6-methoxy-1,4-benzoquinol + 3 H+ + Nicotinamide adenine dinucleotide - reduced + 2 Phosphate + 2 ADP  (cytoplasm)

97. 2-Octaprenyl-6-methoxy-benzoquinol methylase, EC 2.1.1.201
   S-Adenosyl-L-methionine + 2-Octaprenyl-6-methoxy-1,4-benzoquinol => H+ + 2-Octaprenyl-3-methyl-6-methoxy- 1,4-benzoquinol + S-Adenosyl-L-homocysteine  (cytoplasm)
   Genes: ubiE

98. 2-Octaprenyl-3-methyl-6-methoxy-1,4-benzoquinol hydroxylase (anaerobic)
   2-Octaprenyl-3-methyl-6-methoxy- 1,4-benzoquinol + Nicotinamide adenine dinucleotide + 2 ATP + 3 H2O => 3 H+ + Nicotinamide adenine dinucleotide - reduced + 2-Octaprenyl-3-methyl-5-hydroxy-6-methoxy-1,4-benzoquinol + 2 Phosphate + 2 ADP  (cytoplasm)

99. 3-Dimethylubiquinonol 3-methyltransferase, EC 2.1.1.64
   S-Adenosyl-L-methionine + 2-Octaprenyl-3-methyl-5-hydroxy-6-methoxy-1,4-benzoquinol => H+ + Ubiquinol-8 + S-Adenosyl-L-homocysteine  (cytoplasm)
   Genes: ubiG

100. 2-Octaprenyl-3-methyl-6-methoxy-1,4-benzoquinol hydroxylase
   2-Octaprenyl-3-methyl-6-methoxy- 1,4-benzoquinol + 0.5 O2 => 2-Octaprenyl-3-methyl-5-hydroxy-6-methoxy-1,4-benzoquinol  (cytoplasm)
   Genes: ubiF

101. 2-octaprenyl-6-methoxyphenol hydroxylase
   2-Octaprenyl-6-methoxyphenol + 0.5 O2 => 2-Octaprenyl-6-methoxy-1,4-benzoquinol  (cytoplasm)
   Genes: ubiH

102. 2-Octaprenylphenol hydroxylase
   2-Octaprenylphenol + 0.5 O2 => 2-Octaprenyl-6-hydroxyphenol  (cytoplasm)
   Genes: ubiB

103. Undecaprenyl diphosphate synthase, EC 2.5.1, 2.5.1.31, 2.5.1.
   Farnesyl diphosphate + 8 Isopentenyl diphosphate => Undecaprenyl diphosphate + 8 Diphosphate  (cytoplasm)
   Genes: ispU

104. dimethylallyltranstransferase, EC 2.5.1.1
   Isopentenyl diphosphate + Dimethylallyl diphosphate => Diphosphate + Geranyl diphosphate  (cytoplasm)
   Genes: ispA

105. isopentenyl-diphosphate D-isomerase, EC 5.3.3.2
   Isopentenyl diphosphate <=> Dimethylallyl diphosphate  (cytoplasm)
   Genes: idi

106. 1-hydroxy-2-methyl-2-(E)-butenyl 4-diphosphate reductase (dmpp), EC 1.17.1.2
   H+ + Nicotinamide adenine dinucleotide - reduced + 1-hydroxy-2-methyl-2-(E)-butenyl 4-diphosphate => Nicotinamide adenine dinucleotide + H2O + Dimethylallyl diphosphate  (cytoplasm)
   Genes: ispH

Subsystem: Cofactor and Prosthetic Group Biosynthesis